De Novo Triacylglycerol Biosynthesis TG(i-24:0/i-21:0/a-17:0) (SMP0043249, PW044153)

Organism: Homo sapiens
Category: Metabolic

Summary:
A triglyceride (TG, triacylglycerol, TAG, or triacylglyceride) is an ester derived from glycerol and three fatty acids. Triglycerides are the main constituents of body fat in humans and other animals, as well as vegetable fat. They are also present in the blood to enable the bidirectional transference of adipose fat and blood glucose from the liver, and are a major component of human skin oils. (Wikipedia) De novo biosynthesis of triglycerides is also known as the phosphatidic acid pathway, and it is mainly associated with the liver and adipose tissue. All membrane-localized enzymes are coloured dark green in the image. First, dihydroxyacetone phosphate (or glycerone phosphate) from glycolysis is used by the cytosolic enzyme glycerol-3-phosphate dehydrogenase [NAD(+)] to synthesize sn-glycerol 3-phosphate. Second, the mitochondrial outer membrane enzyme glycerol-3-phosphate acyltransferase esterifies an acyl-group to the sn-1 position of sn-glycerol 3-phosphate to form 1-acyl-sn-glycerol 3-phosphate (lysophosphatidic acid or LPA). The next three steps are localized to the endoplasmic reticulum membrane. The enzyme 1-acyl-sn-glycerol-3-phosphate acyltransferase converts LPA into phosphatidic acid (1,2-diacyl-sn-glycerol 3-phosphate) by esterifying an acyl-group to the sn-2 position of the glycerol backbone. Next, magnesium-dependent phosphatidate phosphatase catalyzes the conversion of phosphatidic acid into diacylglycerol. Last, the enzyme diacylglycerol O-acyltransferase synthesizes triacylglycerol from diacylglycerol and a fatty acyl-CoA.

Steps:
1. NADH + Dihydroxyacetone phosphate + Hydrogen Ion => NAD + Glycerol 3-phosphate; catalysed by Glycerol-3-phosphate dehydrogenase [NAD(+)], cytoplasmic (GPD1)
2. Isotetracosanoyl-CoA + Glycerol 3-phosphate => Coenzyme A + LPA(i-24:0/0:0); catalysed by Glycerol-3-phosphate acyltransferase 1, mitochondrial (GPAM)
3. Isoheneicosanoyl-CoA + LPA(i-24:0/0:0) => Coenzyme A + PA(i-24:0/i-21:0); catalysed by 1-acyl-sn-glycerol-3-phosphate acyltransferase alpha (AGPAT1)
4. PA(i-24:0/i-21:0) + Water => DG(i-24:0/i-21:0/0:0) + Phosphate; catalysed by Phosphatidate phosphatase LPIN1 (LPIN1)
5. Anteisoheptadecanoyl-CoA + DG(i-24:0/i-21:0/0:0) => Coenzyme A + TG(i-24:0/i-21:0/a-17:0); catalysed by Diacylglycerol O-acyltransferase 1 (DGAT1)

Linked pathways:
Glycolysis via Dihydroxyacetone phosphate

Proteins:
Glycerol-3-phosphate acyltransferase 1, mitochondrial (GPAM, Q9HCL2); Glycerol-3-phosphate dehydrogenase [NAD(+)], cytoplasmic (GPD1, P21695); 1-acyl-sn-glycerol-3-phosphate acyltransferase alpha (AGPAT1, Q99943); Diacylglycerol O-acyltransferase 1 (DGAT1, O75907); Phosphatidate phosphatase LPIN1 (LPIN1, Q14693)

Metabolites:
Anteisoheptadecanoyl-CoA; Coenzyme A; DG(i-24:0/i-21:0/0:0); Dihydroxyacetone phosphate; Glycerol 3-phosphate; Hydrogen Ion; Isoheneicosanoyl-CoA; Isotetracosanoyl-CoA; LPA(i-24:0/0:0); NAD; NADH; PA(i-24:0/i-21:0); Phosphate; TG(i-24:0/i-21:0/a-17:0); Water

References:
PMID 18238778, PMID 21873652, PMID 16214399, PMID 8944226, PMID 24549054, PMID 7772607, PMID 14702039, PMID 17974005